GCA_042849935.1 (dienerlab/2026_strain_course): 4-hydroxymandelate degradation
Organism: an organism or community that the file does not name
4 reactions and 1 gene.

reaction | equation | compartment | EC | gene rule | PMID
4-hydroxybenzaldehyde:NAD+ oxidoreductase | H2O + NAD + p-Hydroxybenzaldehyde ⇌ 2 H+ + NADH + 4-Hydroxybenzoate | cytosol | 1.2.1.28 | BAABZL010000001_1_5798 | -
4-Hydroxybenzaldehyde:NADP+ oxidoreductase | H2O + NADP + p-Hydroxybenzaldehyde ⇌ 2 H+ + NADPH + 4-Hydroxybenzoate | cytosol | 1.2.1.96 | BAABZL010000001_1_5798 | -
3-hydroxybenzaldehyde:NAD+ oxidoreductase | H2O + NAD + 3-Hydroxybenzaldehyde ⇌ 2 H+ + NADH + 3-Hydroxybenzoate | cytosol | 1.2.1.28 | BAABZL010000001_1_5798 | -
G6PDH1 | NAD + D-glucose-6-phosphate → H+ + NADH + 6-phospho-D-glucono-1-5-lactone | cytosol | 1.2.1.67 | BAABZL010000001_1_5798 | -